One subsystem of EColiGenomeScale (ECGS) (klamt-lab/CommModelPy), a genome-scale metabolic model of an organism or community that the file does not name: 4 reactions.
The model file names no subsystems; reactions are grouped by the subsystem or pathway that their identifiers have in BiGG, VMH, KEGG or MetaCyc, so a group may be only a fragment of its pathway.

1. Glyoxalate carboligase, EC 4.1.1.47
   H+ + 2 glxBIO -> 2-Hydroxy-3-oxopropanoate + CO2  (cytosol)

2. Glycerate kinase, EC 2.7.1.31
   ATP + (R)-Glycerate -> 3-Phospho-D-glycerate + ADP + H+  (cytosol)

3. Glycolate dehydrogenase (NAD), EC 1.1.1.26, 1.1.1.29, 1.1.1.79
   Glyoxylate + H+ + Nicotinamideadeninedinucleotide-reduced -> Glycolate + Nicotinamideadeninedinucleotide  (cytosol)

4. Glycolate dehydrogenase (NADP), EC 1.1.1.79
   Glyoxylate + H+ + Nicotinamideadeninedinucleotidephosphate-reduced -> Glycolate + Nicotinamideadeninedinucleotidephosphate  (cytosol)

Subsystem: Glyoxylate Metabolism